Pseudomonas aeruginosa PA14 (Biobuilder-ai/coculture_Bmeg_Paer): Transport, Outer Membrane Porin
Organism: Pseudomonas aeruginosa UCBPP-PA14
128 reactions and 15 genes.
The model file names no subsystems; reactions are grouped by the subsystem or pathway that their identifiers have in BiGG, VMH, KEGG or MetaCyc, so a group may be only a fragment of its pathway.

- 4-Aminobutanoate [extracellular space] <=> 4-Aminobutanoate [periplasm]. 4-aminobutyrate transport via diffusion (extracellular to periplasm), no gene assigned.
- Cis-Aconitate [extracellular space] <=> Cis-Aconitate [periplasm]. Cisaconitat transport via diffusion extracellular to periplasm, encoded by PA14_54520.
- Acetate [extracellular space] <=> Acetate [periplasm]. Acetate transport via diffusion (extracellular to periplasm), encoded by G_PA14_16630 or G_PA14_26560.
- Adenine [extracellular space] <=> Adenine [periplasm]. Adenine transport via diffusion (extracellular to periplasm), no gene assigned.
- 2-Oxoglutarate [extracellular space] <=> 2-Oxoglutarate [periplasm]. Alpha-ketoglutarate transport via diffusion (extracellular to periplasm), no gene assigned.
- L-Alanine [extracellular space] <=> L-Alanine [periplasm]. L-alanine transport via diffusion (extracellular to periplasm), no gene assigned.
- Allantoin [extracellular space] <=> Allantoin [periplasm]. Allantoin transport via diffusion (extracellular to periplasm), no gene assigned.
- L-Arabinose [extracellular space] <=> L-Arabinose [periplasm]. L-arabinose transport via diffusion (extracellular to periplasm), no gene assigned.
- L-Arginine [extracellular space] <=> L-Arginine [periplasm]. L-arginine transport via diffusion (extracellular to periplasm) (EC 3.4.21.-), encoded by PA14_51880.
- L-Aspartate [extracellular space] <=> L-Aspartate [periplasm]. L-aspartate transport via diffusion (extracellular to periplasm), no gene assigned.
- Butanesulfonate [extracellular space] <=> Butanesulfonate [periplasm]. Butanesulfonate transport via diffusion (extracellular to periplasm), encoded by PA14_03800.
- Calcium [extracellular space] <=> Calcium [periplasm]. Calcium (Ca+2) transport via diffusion (extracellular to periplasm) (EC 3.6.3.8), encoded by G_PA14_16630 or G_PA14_26560.
- Cadmium [extracellular space] <=> Cadmium [periplasm]. Cadmium (Cd+2) transport via diffusion (extracellular to periplasm), encoded by G_PA14_16630 or G_PA14_26560.
- Citrate [extracellular space] <=> Citrate [periplasm]. Citrate transport via diffusion (extracellular to periplasm), encoded by PA14_54520.
- Chloride [extracellular space] <=> Chloride [periplasm]. Chloride (Cl-1) transport via diffusion (extracellular to periplasm), encoded by G_PA14_16630 or G_PA14_26560.
- Chloramphenicol [extracellular space] <=> Chloramphenicol [periplasm]. Chloramphenicol transport via diffusion (extracellular to periplasm), no gene assigned.
- CO2 [extracellular space] <=> CO2 [periplasm]. CO2 transport via diffusion (extracellular to periplasm), encoded by PA_s0001.
- Co2+ [extracellular space] <=> Co2+ [periplasm]. Cobalt (Co+2) transport via diffusion (extracellular to periplasm), encoded by G_PA14_16630 or G_PA14_26560.
- L-Carnitine [extracellular space] <=> L-Carnitine [periplasm]. L-carnitine transport via diffusion (extracellular to periplasm), no gene assigned.
- Cytosine [extracellular space] <=> Cytosine [periplasm]. Cytosine transport via diffusion (extracellular to periplasm), no gene assigned.
- Cu2+ [extracellular space] <=> Cu2+ [periplasm]. Copper (Cu+2) transport via diffusion (extracellular to periplasm), encoded by G_PA14_16630 or G_PA14_26560.
- Cu+ [extracellular space] <=> Cu+ [periplasm]. Copper (Cu+1) transport via diffusion (extracellular to periplasm), encoded by G_PA14_16630 or G_PA14_26560.
- Decanoate (n-C10:0) [extracellular space] <=> Decanoate (n-C10:0) [periplasm]. Decanoate transport via diffusion (extracellular to periplasm), encoded by PA14_47540.
- D-Lactate [extracellular space] <=> D-Lactate [periplasm]. D-lactate transport via diffusion (extracellular to periplasm), no gene assigned.
- Ethanolamine [extracellular space] <=> Ethanolamine [periplasm]. Ethanolamine transport via diffusion (extracellular), no gene assigned.
- Ethanesulfonate [extracellular space] <=> Ethanesulfonate [periplasm]. Ethanesulfonate transport via diffusion (extracellular to periplasm), encoded by PA14_03800.
- Ethanol [extracellular space] <=> Ethanol [periplasm]. Ethanol transport via diffusion (extracellular to periplasm), encoded by G_PA14_16630 or G_PA14_26560.
- Fe2+ [extracellular space] <=> Fe2+ [periplasm]. Iron (II) transport via diffusion (extracellular to periplasm), encoded by G_PA14_16630 or G_PA14_26560.
- Formate [extracellular space] <=> Formate [periplasm]. Formate transport via diffusion (extracellular to periplasm), encoded by G_PA14_16630 or G_PA14_26560.
- Fumarate [extracellular space] <=> Fumarate [periplasm]. Fumarate transport via diffusion (extracellular to periplasm), no gene assigned.
- Sn-Glycero-3-phosphocholine [extracellular space] <=> Sn-Glycero-3-phosphocholine [periplasm]. Glycero-3-phosphocholine transport via diffusion (extracellular to periplasm), no gene assigned.
- Sn-Glycero-3-phospho-1-inositol [extracellular space] <=> Sn-Glycero-3-phospho-1-inositol [periplasm]. Glycero-3-phospho-1-inositol transport via diffusion (extracellular to periplasm), no gene assigned.
- Glycerophosphoserine [extracellular space] <=> Glycerophosphoserine [periplasm]. Glycerophosphserine transport via diffusion (extracellular to periplasm), no gene assigned.
- D-Galactonate [extracellular space] <=> D-Galactonate [periplasm]. D-galactonate transport via diffusion (extracellular to periplasm), no gene assigned.
- D-Galactarate [extracellular space] <=> D-Galactarate [periplasm]. D-galactarte transport via diffusion (extracellular to periplasm), no gene assigned.
- D-Galacturonate [extracellular space] <=> D-Galacturonate [periplasm]. D-galacturonate transport via diffusion (extracellular to periplasm), encoded by G_PA14_16630 or G_PA14_26560.
- D-Glucarate [extracellular space] <=> D-Glucarate [periplasm]. D-glucarate transport via diffusion (extracellular to periplasm), no gene assigned.
- D-Glucose [extracellular space] <=> D-Glucose [periplasm]. Glucose transport via diffusion (extracellular to periplasm), encoded by PA14_23030.
- D-Glucuronate [extracellular space] <=> D-Glucuronate [periplasm]. D-glucuronat transport via diffusion (extracellular to periplasm), encoded by G_PA14_16630 or G_PA14_26560.
- L-Glutamate [extracellular space] <=> L-Glutamate [periplasm]. L-glutamate transport via diffusion (extracellular to periplasm), encoded by PA14_58410.
- D-Glyceraldehyde [extracellular space] <=> D-Glyceraldehyde [periplasm]. Glyceraldehyde transport via diffusion (extracellular to periplasm), no gene assigned.
- Glycine betaine [extracellular space] <=> Glycine betaine [periplasm]. Glycine betaine transport via diffusion (extracellular to periplasm), no gene assigned.
- Glycerol 2-phosphate [extracellular space] <=> Glycerol 2-phosphate [periplasm]. Glycerol-2-phosphate transport via diffusion (extracellular to periplasm), no gene assigned.
- Glycerol [extracellular space] <=> Glycerol [periplasm]. Glycerol transport via diffusion (extracellular to periplasm), encoded by PA14_23030.
- Glycine [extracellular space] <=> Glycine [periplasm]. Glycine transport via diffusion (extracellular to periplasm), encoded by PA14_58410.
- H2O [extracellular space] <=> H2O [periplasm]. H2O transport via diffusion (extracellular to periplasm), encoded by PA_s0001.
- H2 [extracellular space] <=> H2 [periplasm]. Hydrogen transport via diffusion (extracellular to periplasm), encoded by G_PA14_16630 or G_PA14_26560.
- Hg2+ [extracellular space] <=> Hg2+ [periplasm]. Mercury (Hg+2) transport via diffusion (extracellular to periplasm), no gene assigned.
- L-Histidine [extracellular space] <=> L-Histidine [periplasm]. L-histidine transport via diffusion (extracellular to periplasm), encoded by PA14_02020.
- L-Homoserine [extracellular space] <=> L-Homoserine [periplasm]. L-homoserine transport via diffusion (extracellular to periplasm), no gene assigned.
- H+ [extracellular space] <=> H+ [periplasm]. Proton transport via diffusion (extracellular to periplasm), encoded by G_PA14_16630 or G_PA14_26560.
- Hexanoate (n-C6:0) [extracellular space] <=> Hexanoate (n-C6:0) [periplasm]. Hexanoate transport via diffusion (extracellular to periplasm), encoded by PA14_47540.
- Hypoxanthine [extracellular space] <=> Hypoxanthine [periplasm]. Hypoxanthine transport via diffusion (extracellular to periplasm), encoded by G_PA14_16630 or G_PA14_26560.
- Isocitrate [extracellular space] <=> Isocitrate [periplasm]. Citrate transport via diffusion extracellular to periplasm, encoded by PA14_54520.
- L-Isoleucine [extracellular space] <=> L-Isoleucine [periplasm]. L-isoleucine transport via diffusion (extracellular to periplasm), encoded by G_PA14_16630 or G_PA14_26560.
- Myo-Inositol [extracellular space] <=> Myo-Inositol [periplasm]. Inositol transport via diffusion (extracellular to periplasm), no gene assigned.
- Isethionic acid [extracellular space] <=> Isethionic acid [periplasm]. Isethionate transport via diffusion (extracellular to periplasm), encoded by PA14_03800.
- Potassium [extracellular space] <=> Potassium [periplasm]. Potassium transport via diffusion (extracellular to periplasm), encoded by G_PA14_16630 or G_PA14_26560.
- L-Leucine [extracellular space] <=> L-Leucine [periplasm]. L-leucine transport via diffusion (extracellular to periplasm), encoded by G_PA14_16630 or G_PA14_26560.
- L-Lactate [extracellular space] <=> L-Lactate [periplasm]. L-lactate transport via diffusion (extracellular to periplasm), no gene assigned.
- L-Lysine [extracellular space] <=> L-Lysine [periplasm]. L-lysine transport via diffusion (extracellular to periplasm) (EC 3.4.21.-), encoded by PA14_51880.
- L-Malate [extracellular space] <=> L-Malate [periplasm]. Malate transport via diffusion (extracellular to periplasm), no gene assigned.
- Methanol [extracellular space] <=> Methanol [periplasm]. Methanol transport via diffusion (extracellular to periplasm), encoded by PA_s0001.
- Magnesium [extracellular space] <=> Magnesium [periplasm]. Magnesium (Mg+2) transport via diffusion (extracellular to periplasm), encoded by G_PA14_16630 or G_PA14_26560.
- Mn2+ [extracellular space] <=> Mn2+ [periplasm]. Manganese (Mn+2) transport via diffusion (extracellular to periplasm), encoded by G_PA14_16630 or G_PA14_26560.
- Molybdate [extracellular space] <=> Molybdate [periplasm]. Molybdate transport via diffusion (extracellular to periplasm), encoded by G_PA14_16630 or G_PA14_26560.
- Methanesulfonate [extracellular space] <=> Methanesulfonate [periplasm]. Methanesulfonate transport via diffusion (extracellular to periplasm), encoded by PA14_03800.
- Sodium [extracellular space] <=> Sodium [periplasm]. Sodium transport via diffusion (extracellular to periplasm), encoded by G_PA14_16630 or G_PA14_26560.
- Ammonium [extracellular space] <=> Ammonium [periplasm]. Ammonia transport via diffusion (extracellular to periplasm), encoded by G_PA14_16630 or G_PA14_26560 or unknown gene.
- Nickel [extracellular space] <=> Nickel [periplasm]. Nickel transport via diffusion (extracellular to periplasm), encoded by G_PA14_16630 or G_PA14_26560.
- Nitrite [extracellular space] <=> Nitrite [periplasm]. Nitrite transport via diffusion (extracellular to periplasm), encoded by G_PA14_16630 or G_PA14_26560.
- Nitric oxide [extracellular space] <=> Nitric oxide [periplasm]. Nitric oxide transport via diffusion (extracellular to periplasm), no gene assigned.
- Oxaloacetate [extracellular space] <=> Oxaloacetate [periplasm]. Oxaloacetate transport via diffusion extracellular to periplasm (EC 5.3.2.2), no gene assigned.
- Octanoate (n-C8:0) [extracellular space] <=> Octanoate (n-C8:0) [periplasm]. Octanoate transport via diffusion (extracellular to periplasm), encoded by PA14_47540.
- Orotate [extracellular space] <=> Orotate [periplasm]. Orotate transport via diffusion (extracellular to periplasm), no gene assigned.
- L-Phenylalanine [extracellular space] <=> L-Phenylalanine [periplasm]. L-phenylalanine transport via diffusion (extracellular to periplasm), no gene assigned.
- Phosphate [extracellular space] <=> Phosphate [periplasm]. Phosphate transport via diffusion (extracellular to periplasm), encoded by PA14_21620.
- Propionate (n-C3:0) [extracellular space] <=> Propionate (n-C3:0) [periplasm]. Propionate transport via diffusion, encoded by G_PA14_16630 or G_PA14_26560.
- Phenylpropanoate [extracellular space] <=> Phenylpropanoate [periplasm]. 3-phenylpropionate transport via diffusion (extracellular to periplasm), no gene assigned.
- Phosphonate [extracellular space] <=> Phosphonate [periplasm]. Phosphonate transport via diffusion (extracellular to periplasm), no gene assigned.
- L-Prolinylglycine [extracellular space] <=> L-Prolinylglycine [periplasm]. L-Prolinylglycine transport via diffusion (extracellular to periplasm), encoded by PA14_58410.
- L-Proline [extracellular space] <=> L-Proline [periplasm]. L-proline transport via diffusion (extracellular to periplasm), encoded by PA14_29220.
- Pyruvate [extracellular space] <=> Pyruvate [periplasm]. Pyruvate transport via diffusion (extracellular to periplasm), encoded by G_PA14_16630 or G_PA14_26560.
- D-Ribose [extracellular space] <=> D-Ribose [periplasm]. Ribose transport via diffusion (extracellular to periplasm), no gene assigned.
- Sulfite [extracellular space] <=> Sulfite [periplasm]. Sulfite transport via diffusion (extracellular to periplasm), encoded by G_PA14_16630 or G_PA14_26560.
- Sulfate [extracellular space] <=> Sulfate [periplasm]. Sulfate transport via diffusion (extracellular to periplasm), encoded by G_PA14_16630 or G_PA14_26560.
- Succinate [extracellular space] <=> Succinate [periplasm]. Succinate transport via diffusion (extracellular to periplasm), no gene assigned.
- Sulfoacetate [extracellular space] <=> Sulfoacetate [periplasm]. Sulfoaceate transport via diffusion (extracellular to periplasm), encoded by PA14_03800.
- D-tartrate [extracellular space] <=> D-tartrate [periplasm]. D-tartrate transport via diffusion (extracellular to periplasm), no gene assigned.
- Taurine [extracellular space] <=> Taurine [periplasm]. Taurine transport via diffusion (extracellular to periplasm), encoded by PA14_03800.
- L-Tryptophan [extracellular space] <=> L-Tryptophan [periplasm]. L-tryptophan transport via diffusion (extracellular to periplasm), no gene assigned.
- Thiosulfate [extracellular space] <=> Thiosulfate [periplasm]. Thiosulfate transport via diffusion (extracellular to periplasm), encoded by G_PA14_16630 or G_PA14_26560.
- Tetracycline [extracellular space] <=> Tetracycline [periplasm]. Tetracycline transport via diffusion (extracellular to periplasm), no gene assigned.
- L-Tyrosine [extracellular space] <=> L-Tyrosine [periplasm]. L-tyrosine transport via diffusion (extracellular to periplasm) (EC 3.4.21.-), encoded by PA14_32270.
- Urea [extracellular space] <=> Urea [periplasm]. Urea transport via diffusion (extracellular to periplasm), no gene assigned.
- L-Valine [extracellular space] <=> L-Valine [periplasm]. L-valine transport via diffusion (extracellular to periplasm), encoded by G_PA14_16630 or G_PA14_26560.
- Xanthine [extracellular space] <=> Xanthine [periplasm]. Xanthine transport via diffusion (extracellular to periplasm), no gene assigned.
- Zinc [extracellular space] <=> Zinc [periplasm]. Zinc (Zn+2) transport via diffusion (extracellular to periplasm), encoded by G_PA14_16630 or G_PA14_26560.
- L-Asparagine [extracellular space] <=> L-Asparagine [periplasm]. L-asparagine transport via diffusion (extracellular to periplasm), no gene assigned.
- Arsenite [extracellular space] <=> Arsenite [periplasm]. Arsenite transport via diffusion (extracellular to periplasm), no gene assigned.
- L-Glutamine [extracellular space] <=> L-Glutamine [periplasm]. L-glutamine transport via diffusion (extracellular to periplasm), no gene assigned.
- D-Malate [extracellular space] <=> D-Malate [periplasm]. D-Malate transport via diffusion (extracellular to periplasm), no gene assigned.
- Deoxyinosine [extracellular space] <=> Deoxyinosine [periplasm]. Deoxyinosine transport via diffusion (extracellular to periplasm), no gene assigned.
- Cytidine [extracellular space] <=> Cytidine [periplasm]. Cytidine transport via diffusion (extracellular to periplasm), no gene assigned.
- Thiamin [extracellular space] <=> Thiamin [periplasm]. Thiamine transport via diffusion (extracellular to periplasm), no gene assigned.
- Deoxyguanosine [extracellular space] <=> Deoxyguanosine [periplasm]. Deoxyguanosine transport via diffusion (extracellular to periplasm), no gene assigned.
- L-Ascorbate [extracellular space] <=> L-Ascorbate [periplasm]. L-ascorbate transport via diffusion (extracellular to periplasm), no gene assigned.
- D-Gluconate [extracellular space] <=> D-Gluconate [periplasm]. D-gluconate transport via diffusion (extracellular to periplasm), no gene assigned.
- Hydrogen sulfide [extracellular space] <=> Hydrogen sulfide [periplasm]. H2s transport via diffusion (extracellular to periplasm), no gene assigned.
- L-Methionine [extracellular space] <=> L-Methionine [periplasm]. L-methionine transport via diffusion (extracellular to periplasm), no gene assigned.
- Uracil [extracellular space] <=> Uracil [periplasm]. Uracil transport via diffusion (extracellular to periplasm), no gene assigned.
- Shikimate [extracellular space] <=> Shikimate [periplasm]. Shikimate transport via diffusion (extracellular to periplasm), no gene assigned.
- D-Methionine [extracellular space] <=> D-Methionine [periplasm]. D-methionine transport via diffusion (extracellular to periplasm), no gene assigned.
- O2 [extracellular space] <=> O2 [periplasm]. Oxygen transport via diffusion (extracellular to periplasm), encoded by PA_s0001.
- L-Serine [extracellular space] <=> L-Serine [periplasm]. L-serine transport via diffusion (extracellular to periplasm), no gene assigned.
- Ornithine [extracellular space] <=> Ornithine [periplasm]. Ornithine transport via diffusion (extracellular to periplasm), no gene assigned.
- Butyrate (n-C4:0) [extracellular space] <=> Butyrate (n-C4:0) [periplasm]. Butyrate transport via diffusion (extracellular to periplasm), encoded by G_PA14_16630 or G_PA14_26560.
- Glycerol 3-phosphate [extracellular space] <=> Glycerol 3-phosphate [periplasm]. Glycerol-3-phosphate transport via diffusion (extracellular to periplasm), encoded by PA14_69130.
- D-Alanine [extracellular space] <=> D-Alanine [periplasm]. D-Alanine transport via diffusion (extracellular to periplasm), no gene assigned.
- Nitrate [extracellular space] <=> Nitrate [periplasm]. Nitrate transport via diffusion (extracellular to periplasm), no gene assigned.
- Glycolate [periplasm] => Glycolate [extracellular space]. Glycolate transport via diffusion (extracellular to periplasm), no gene assigned.
- H2O2 [extracellular space] <=> Hydrogen peroxide [periplasm]. Hydrogen peroxide transport via diffusion (external), no gene assigned.
- Tyramine [extracellular space] <=> Tyramine [periplasm]. Tyramine transport via diffusion (extracellular to periplasm), no gene assigned.
- Acetoacetate [extracellular space] <=> Acetoacetate [periplasm]. Acetoacetate transport via diffusion (extracellular to periplasm), no gene assigned.
- Beta-Alanine [extracellular space] <=> Beta-Alanine [periplasm]. Beta-alanine transport via diffusion (extracellular to periplasm), no gene assigned.
- D-Fructose [extracellular space] <=> D-Fructose [periplasm]. D-fructose transport via diffusion (extracellular to periplasm), encoded by PA14_23030 or PA14_34960.
- Putrescine [extracellular space] <=> Putrescine [periplasm]. Putrescine transport via diffusion (extracellular to periplasm), no gene assigned.
- Spermidine [extracellular space] <=> Spermidine [periplasm]. Spermidine transport via diffusion (extracellular to periplasm), no gene assigned.

Genes: PA14_54520, G_PA14_16630, G_PA14_26560, PA14_51880, PA14_03800, PA_s0001, PA14_47540, PA14_23030, PA14_58410, PA14_02020, PA14_21620, PA14_29220, PA14_32270, PA14_69130, PA14_34960